AL1 (cdanielmachado/yeast_36_strains): Tryptophan metabolism
Organism: Saccharomyces cerevisiae S288C
10 reactions and 9 genes.
The model file names no subsystems; reactions are grouped by the subsystem or pathway that their identifiers have in BiGG, VMH, KEGG or MetaCyc, so a group may be only a fragment of its pathway.

- 2 Acetyl-CoA -> Acetoacetyl-CoA + CoA in the mitochondria. Acetyl CoA C acetyltransferase  mitochondrial (EC 2.3.1.9), encoded by ERG10 [YPL028W].
- H2O + Indole 3 acetaldehyde + NAD+ -> 2 H+ + Indole 3 acetate + NADH in the mitochondria. Aldehyde dehydrogenase  indole 3 acetaldehyde  NAD   mitochondrial (EC 1.2.1.3), encoded by ALD4 [YOR374W].
- O2 + L-Tryptophan -> L Formylkynurenine in the cytosol. L Tryptophanoxygen 2 3 oxidoreductase  decyclizing (EC 1.13.11.11, 1.13.11.52), encoded by BNA2 [YJR078W].
- L Formylkynurenine + H2O -> L Kynurenine + Formate + H+ in the cytosol. N Formyl L kynurenine amidohydrolase (EC 3.5.1.9), encoded by BNA3 [YJL060W].
- L Kynurenine + H2O -> L-Alanine + Anthranilate + H+ in the cytosol. Kynureninase (EC 3.7.1.3), encoded by BNA5 [YLR231C].
- L Kynurenine + H+ + NADPH + O2 -> H2O + 3 Hydroxy L kynurenine + NADP+ in the cytosol. Kynurenine 3 monooxygenase (EC 1.14.13.9), encoded by BNA4 [YBL098W].
- H2O + 3 Hydroxy L kynurenine -> 3 Hydroxyanthranilate + L-Alanine in the cytosol. 3 Hydroxy L kynurenine hydrolase (EC 3.7.1.3), encoded by BNA5 [YLR231C].
- 3 Hydroxyanthranilate + O2 -> 2 Amino 3 carboxymuconate semialdehyde + H+ in the cytosol. 3 hydroxyanthranilate 3 4 dioxygenase (EC 1.13.11.6), encoded by BNA1 [YJR025C].
- 2 Amino 3 carboxymuconate semialdehyde -> H2O + H+ + Quinolinate in the cytosol. Quinolinate Synthase  Eukaryotic, no gene assigned.
- 2-Oxoglutarate + L-Tryptophan <-> L-Glutamate + Indolepyruvate in the cytosol. Tryptophan transaminase (EC 2.6.1.27), encoded by ARO8 [YGL202W] or ARO9 [YHR137W].

Genes: BNA1, ERG10, ALD4, BNA3, BNA5, BNA4, BNA2, ARO8, ARO9